Catabacter (bioasp/seed2lp): Amino Acid Metabolism
Organism: Christensenella hongkongensis
10 reactions and 7 genes.
The model file names no subsystems; reactions are grouped by the subsystem or pathway that their identifiers have in BiGG, VMH, KEGG or MetaCyc, so a group may be only a fragment of its pathway.

- Acetyl-CoA + H2O + Pyruvate => CoA + H+ + Citramalate in the cytosol. Citramalate synthase, encoded by WP_046443961.1.
- Citramalate <=> H2O + Citraconate in the cytosol. Citramalate dehydratase, no gene assigned.
- H2O + Citraconate <=> D-erythro-3-Methylmalate in the cytosol. 3-methylmalate hydratase (EC 4.2.1.35), no gene assigned.
- NAD+ + D-erythro-3-Methylmalate => H+ + NADH + 2-methyl-3-oxosuccinate in the cytosol. 3-methylmalate dehydrogenase (EC 1.1.1), encoded by WP_046444203.1.
- H+ + 2-methyl-3-oxosuccinate => 2-Oxobutanoate + CO2 in the cytosol. 2-methyl-3-oxosuccinate decarboxylation (EC 4.1.1.3), spontaneous (no gene).
- LL-2,6-Diaminoheptanedioate + 2-Oxoglutarate => L-Glutamate + H+ + H2O + 2,3,4,5-Tetrahydrodipicolinate in the cytosol. LL-diaminopimelate aminotransferase (EC 2.6.1.83), encoded by WP_046444008.1.
- N2-Acetyl-L-ornithine + L-Glutamate <=> N-Acetyl-L-glutamate + Ornithine in the cytosol. Ornithine transacetylase (EC 2.3.1.35), encoded by WP_046443041.1.
- ATP + CoA + 4-Hydroxyphenylacetate => AMP + Diphosphate + 4 Hydroxyphenylacetyl CoA C29H42N7O18P3S in the cytosol. Phenylacetate-CoA ligase (hydroxyphenylacetate) (EC 6.2.1.-), encoded by WP_046443205.1.
- ATP + CoA + Indole 3 acetate => AMP + Diphosphate + S-2-(indol-3-yl)acetyl-CoA in the cytosol. Phenylacetate-CoA ligase (indoleacetate), encoded by WP_046443205.1.
- Glyceraldehyde 3-phosphate + L-Glutamine + Alpha-D-Ribose 5-phosphate => L-Glutamate + H+ + 3 H2O + Phosphate + Pyridoxal 5'-phosphate in the cytosol. Pyridoxal-5-phosphate synthase, encoded by WP_046442232.1 and WP_046442233.1.